Phospholipid Biosynthesis CL(10:0/15:0/10:0/15:0) (SMP0552179)

Organism: Odoribacter laneus YIT 12061
Category: Metabolite Pathway / Metabolic
Propagated by homology from SMP0001764

Description:
Phospholipids are membrane components in E. coli. The major phospholipids of E. coli are phosphatidylethanolamine, phosphatidylglycerol, and cardiolipin. All phospholipids contain sn-glycerol-3-phosphate esterified with fatty acids at the sn-1 and sn-2 positions. The reaction starts from a glycerone phosphate (dihydroxyacetone phosphate) produced in glycolysis. The glycerone phosphate is transformed into an sn-glycerol 3-phosphate (glycerol 3 phosphate) by NADPH-driven glycerol-3-phosphate dehydrogenase. sn-Glycerol 3-phosphate is transformed to a 1-acyl-sn-glycerol 3-phosphate (lysophosphatidic acid). This can be achieved by an sn-glycerol-3-phosphate acyltransferase that interacts either with a long-chain acyl-CoA or with an acyl-[acp]. The 1-acyl-sn-glycerol 3-phosphate is transformed into a 1,2-diacyl-sn-glycerol 3-phosphate (phosphatidic acid) through a 1-acylglycerol-3-phosphate O-acyltransferase. This compound is then converted into a CPD-diacylglycerol through a CTP phosphatidate cytididyltransferase. CPD-diacylglycerol can be transformed either into an L-1-phosphatidylserine or an L-1-phosphatidylglycerol-phosphate through a phosphatidylserine synthase or a phosphatidylglycerophosphate synthase, respectively. The L-1-phosphatidylserine transforms into L-1-phosphatidylethanolamine through a phosphatidylserine decarboxylase. On the other hand, L-1-phosphatidylglycerol-phosphate gets transformed into an L-1-phosphatidyl-glycerol through a phosphatidylglycerophosphatase. These 2 products combine to produce a cardiolipin and an ethanolamine. The L-1 phosphatidyl-glycerol can also interact with cardiolipin synthase resulting in a glycerol and a cardiolipin.